Vancomycin resistance - Riemerella anatipestifer RA-CH-1
KEGG pathway rag01502
Organism: Riemerella anatipestifer RA-CH-1 (Prokaryotes > Bacteria > Bacteroidota > Riemerella)
Derived from the reference map by orthology, which does not show that the pathway is active here.
Class: Human Diseases > Drug resistance: antimicrobial

Vancomycin (VCM) is a glycopeptide antibiotic agent that inhibits the synthesis of peptidolgycan in the production of bacterial cell walls. It is active in most Gram-positive bacteria and acts by binding to the D-Ala-D-Ala C-terminus of pentapeptide, thus blocking the addition of subunits to the peptidoglycan backbone. The resistance to VCM was first described among enterococci in the late 1980s in Europe. Subsequently, vancomycin-resistant enteococci (VRE) have been observed in many countries. The genes encoding resistance are carried on plasmids that can tranfer themselves from cell to cell and on tranponsons that can jump from plamids to the chromosome. Up to now, at least six resistance operon types are characterized, namely VanA, VanB, VanC, VanD, VanE and VanG. The VanA and VanB operons are detected on plasmids or in the chromosome, whereas the rest are found in the chromosome. In addition, Streptomyces, which is non-pathogenic, non-glycopeptide-producing actinomycete, also shows high-level resistance to VCM. In Streptomyces, novel genes (vanK and vanJ) are characterized with no counterparts found in the resistance clusters of pathogenic bacteria. The expression of vancomycin resistance pathway is induced by the VanS-VanR two component system, and D-Ala-D-Lac or D-Ala-D-Ser dipsipeptides are formed in place of D-Ala-D-Ala dipeptide. Thus, VCM cannot bind to pentadepsipeptide[D-Lac] or pentadepsipeptide[D-Ser]. The D-Ala-D-Lac variation shows high levels of resistance to VCM, especially in VanA type, wheras the D-Ala-D-Ser variation shows low levels of resistance. The modified pepidoglycan can interact with cross-linking enzymes (PBPs), thus cell wall is successfully formed.

Genes:
- B739_0293: hypothetical protein [K01921; EC 6.3.2.4]
- B739_0721: hypothetical protein [K01798; EC 5.1.1.1, 6.3.2.10]
- B739_2034: hypothetical protein [K01929; EC 6.3.2.10]
- B739_0847: UDP-N-acetylmuramyl pentapeptide phosphotransferase/UDP-N-acetylglucosamine-1-phosphate transferase [K01000; EC 2.7.8.13]
- B739_0850: hypothetical protein [K02563; EC 2.4.1.227]
